Lactobacillus_reuteri_CF48_3A_ (opencobra/cobratoolbox): genome-scale metabolic model of Limosilactobacillus reuteri CF48-3A
File Lactobacillus_reuteri_CF48_3A_.mat in the GitHub repository opencobra/cobratoolbox.
Stefania Magnusdottir, Almut Heinken, Laura Kutt, Dmitry Ravcheev, Eugen Bauer, Ines Thiele

The model has 1016 reactions, 936 metabolites and 569 genes. Metabolites by compartment: cytosol 834, extracellular space 102.

Subsystems (reactions, genes):
- Glycerophospholipid metabolism: 154, 18
- Fatty acid synthesis: 115, 8
- Exchange/demand reaction: 114, 115
- Transport, extracellular: 100, 61
- Nucleotide interconversion: 64, 30
- Cell wall biosynthesis: 41, 21
- Vitamin B12 metabolism: 31, 22
- Pyrimidine synthesis: 25, 15
- Glycolysis/gluconeogenesis: 22, 30
- Pentose phosphate pathway: 20, 20
- Folate metabolism: 18, 11
- Peptide metabolism: 18, 2
- Methionine and cysteine metabolism: 14, 14
- Pyrimidine catabolism: 13, 6
- Purine catabolism: 12, 11
- Arginine and Proline Metabolism: 12, 10
- Glycine, serine, alanine and threonine metabolism: 12, 8
- Pyruvate metabolism: 11, 19
- Purine synthesis: 11, 13
- Starch and sucrose metabolism: 11, 5
- NAD metabolism: 11, 9
- Alanine and aspartate metabolism: 9, 12
- Fatty acid oxidation: 8, 4
- Lysine metabolism: 8, 8
- CoA synthesis: 8, 9
- Aminosugar metabolism: 8, 10
- Vitamin B6 metabolism: 7, 2
- Valine, leucine, and isoleucine metabolism: 7, 6
- Energy metabolism: 7, 13
- Vitamin B2 metabolism: 7, 9
- Ubiquinone and other terpenoid-quinone biosynthesis: 6, 4
- Terpenoid backbone biosynthesis: 6, 4
- Fructose and mannose metabolism: 6, 6
- Galactose metabolism: 6, 8
- Pentose and glucuronate interconversions: 5, 8
- Citric acid cycle: 5, 5
- Squalene and cholesterol synthesis: 5, 5
- Heme synthesis: 5, 5
- Plant polysaccharide degradation: 5, 2
- Butanoate metabolism: 4, 3
- Nucleotide salvage pathway: 4, 4
- Cholesterol metabolism: 4, 2
- Lipopolysaccharide biosynthesis: 4, 6
- Bile acid metabolism: 4, 2
- Glutamate metabolism: 4, 3
- Thiamine metabolism: 4, 4
- Propanoate metabolism: 3, 6
- Urea cycle: 3, 2
- Nitrogen metabolism: 3, 5
- Nucleotide sugar metabolism: 3, 6
- Inositol phosphate metabolism: 3, 1
- Aminobenzoate degradation: 2, 2
- Glutathione metabolism: 2, 4
- Biotin metabolism: 2, 3
- tRNA Charging: 2, 2
- Phenylalanine metabolism: 2, 2
- Unassigned: 2, 2
- Others: 2, 1
- Benzoate degradation: 1, 1
- Tropane, piperidine and pyridine alkaloid biosynthesis: 1, 0
- Tryptophan metabolism: 1, 1
- Tetrahydrobiopterin metabolism: 1, 1
- Miscellaneous: 1, 0
- Histidine metabolism: 1, 1
- Oxidative phosphorylation: 1, 1
- Lipoate metabolism: 1, 2
- ROS detoxification: 1, 2
- Sulfur metabolism: 1, 2
- Tyrosine metabolism: 1, 2
- Reactions with no subsystem: 1, 0

Biomass reaction biomass525: 34.7965 Water + 0.0078094 Nicotinamide adenine dinucleotide + 0.0078094 acyl carrier protein + 0.0078094 Coenzyme A + 0.0078094 Nicotinamide adenine dinucleotide phosphate + 40.1701 ATP + 0.2091 GTP + 0.25601 L-glutamate(1-) + 0.25601 L-glutamine + 0.011747 dTTP + 0.12988 CTP + 0.011747 dATP + 0.011747 dCTP + 0.011747 dGTP + 0.23468 L-aspartate(1-) + 0.0078094 Flavin adenine dinucleotide oxidized + 0.50006 L-alanine + 0.5958 Glycine + 0.092623 L-histidine + 0.43866 L-leucine + 0.24665 L-threonine + 0.0078094 S-Adenosyl-L-methionine + 0.08898 L-cysteine + 0.28827 L-argininium(1+) + 0.23468 L-asparagine + 0.0078094 calcium(2+) + 0.0078094 potassium + 0.14027 UTP + 0.2097 L-serine + 0.0078094 Co2+ + 0.0078094 Cu2+ + 0.33355 L-lysinium(1+) + 0.0078094 Fe2+ + 0.0078094 Fe3+ + 0.14934 L-methionine + 0.18056 L-phenylalanine + 0.21543 L-proline + 0.13425 L-tyrosine + 0.28255 L-isoleucine + 0.0078094 magnesium + 0.0078094 Mn2+ + 0.0078094 Pyridoxal 5'-phosphate + 0.092476 Undecaprenyl diphosphate + 0.092476 Peptidoglycan polymer (n subunits) + 0.0078094 Riboflavin + 0.0078094 sulfate + 0.055157 L-tryptophan + 0.4116 L-valine + 0.0078094 Zinc + DNA replication + Protein biosynthesis + 0.0078094 Chloride + RNA transcription => 40 proton + 39.9922 hydrogenphosphate + 0.6024 Diphosphate + 40 ADP + 0.0078094 apoprotein + Produced biomass + 0.092476 Peptidoglycan polymer (n-1 subunits)